One subsystem of SRR9222265.asm1 (Gibbons-Lab/2021_microbiome_course_data), a genome-scale metabolic model of an organism or community that the file does not name: 11 reactions and 9 genes.
The model file names no subsystems; reactions are grouped by the subsystem or pathway that their identifiers have in BiGG, VMH, KEGG or MetaCyc, so a group may be only a fragment of its pathway.

1. L Aspartate 3 hydroxylase
   2-Oxoglutarate + L-Aspartate + O2 → Erythro 3 HydroxyL aspartate + CO2 + Succinate  (cytosol)

2. Ferribactin synthase  P putida specific
   L-2,4-Diaminobutanoate + Erythro 3 HydroxyL aspartate + L-Aspartate + Glycine + N5 hydroxyL ornithine + Ornithine + L-Serine + H+ → Ferribactin Pputida KT2440 specific + 6 H2O  (cytosol)
   Genes: k141_103_20

3. Carboxymycobactin secretion  to periplasm
   Carboxymycobactin T (R=8 carbon, final carbon is carboxyl group) [cytosol] + H+ [periplasm] → Carboxymycobactin T (R=8 carbon, final carbon is carboxyl group) [periplasm] + H+ [cytosol]

4. Carboxymycobactin secretion  to extracellular
   Carboxymycobactin T (R=8 carbon, final carbon is carboxyl group) [periplasm] + H+ [periplasm] → Carboxymycobactin T (R=8 carbon, final carbon is carboxyl group) [extracellular space] + H+ [cytosol]

5. Iron transport from ferric dicitrate via ABC system  periplasm
   ATP [cytosol] + Fe(III)dicitrate [periplasm] + H2O [cytosol] → ADP [cytosol] + Fe(III)dicitrate [cytosol] + H+ [cytosol] + Phosphate [cytosol]
   Genes: k141_98_310 or (k141_1_343 and k141_98_311)

6. Ferric dicitrate chelation
   2 Citrate + Iron (Fe3+) ⇌ Fe(III)dicitrate  (cytosol)
   Genes: none (spontaneous)

7. L ornithine 5 monooxygenase
   NADH + O2 + Ornithine → H2O + N5 hydroxyL ornithine + NAD+  (cytosol)

8. Pyoverdine maduration I
   Ferribactin Pputida KT2440 specific → Pyoverdine precursor I  (periplasm)
   Genes: k141_98_150

9. Pyoverdine maduration 2
   Pyoverdine precursor I → Pyoverdine P putida specific  (periplasm)
   Genes: k141_145_35

10. Pyoverdine export system
   ATP [cytosol] + H2O [cytosol] + Pyoverdine P putida specific [periplasm] → ADP [cytosol] + H+ [cytosol] + Phosphate [cytosol] + Pyoverdine P putida specific [extracellular space]
   Genes: k141_145_241 and k141_1_389 and k141_1_508

11. Ferripyoverdine complex formation  P putida KT2440 specific
   Iron (Fe3+) + Pyoverdine P putida specific ⇌ Ferrypyoverdine P putida KT2440 specific  (extracellular space)
   Genes: none (spontaneous)

Subsystem: Iron uptake and metabolism